ecoli_k12 (kshitijtandon/fisabio-gapseq-workshop): glucosylglycerol biosynthesis
Organism: an organism or community that the file does not name
10 reactions and 5 genes.

- H+ + NADH + Glycerone-phosphate → NAD + Glycerol-3-phosphate in the cytosol. sn-Glycerol-3-phosphate:NAD+ 2-oxidoreductase (EC 1.1.1.94), encoded by NP_418065.1. KEGG R00842; MetaNetX MNXR99876.
- H+ + Glycerol-3-phosphate + ADPglucose ⇌ ADP + 2-(beta-D-Glucosyl)-sn-glycerol 3-phosphate in the cytosol. ADP-glucose:sn-glycerol-3-phosphate 2-b-D-glucosyltransferase (EC 2.4.1.213), encoded by NP_416410.1.
- H2O + 2-(beta-D-Glucosyl)-sn-glycerol 3-phosphate → Phosphate + H+ + 2-(beta-D-Glucosyl)-sn-glycerol in the cytosol. 2-(beta-D-glucosyl)-sn-glycerol-3-phosphate phosphohydrolase (EC 3.1.3.69), no gene assigned.
- H+ + NADPH + Glycerone-phosphate → NADP + Glycerol-3-phosphate in the cytosol. sn-Glycerol-3-phosphate:NADP+ 2-oxidoreductase (EC 1.1.1.94), encoded by NP_418065.1. KEGG R00844; MetaNetX MNXR99877.
- ATP + Glucose-1-phosphate ⇌ PPi + ADPglucose in the cytosol. ATP:alpha-D-glucose-1-phosphate adenylyltransferase (EC 2.7.7.27), encoded by NP_417888.1. KEGG R00948; MetaNetX MNXR100243.
- Glucose-1-phosphate ⇌ D-glucose-6-phosphate in the cytosol. alpha-D-Glucose 1-phosphate 1,6-phosphomutase (EC 5.4.2.2, 2.7.5.1), encoded by NP_416552.1. KEGG R08639; MetaNetX MNXR102548.
- Ribose 1-phosphate ⇌ ribose-5-phosphate in the cytosol. D-Ribose 1,5-phosphomutase (EC 5.4.2.7, 2.7.5.6), encoded by NP_416552.1 or NP_418800.1. MetaNetX MNXR106810.
- alpha-D-Hexose 1-phosphate ⇌ alpha-D-Hexose 6-phosphate in the cytosol. alpha-D-Hexose 1-phosphate 1,6-phosphomutase (EC 5.4.2.2, 2.7.5.1), encoded by NP_416552.1. KEGG R03319; MetaNetX MNXR108091.
- Glucose-1-phosphate ⇌ beta-D-Glucose 6-phosphate in the cytosol. alpha-D-glucose 1,6-phosphomutase (EC 5.4.2.2, 2.7.5.1), encoded by NP_416552.1.
- Ribose 1-phosphate ⇌ alpha-D-Ribose 5-phosphate in the cytosol. D-Ribose 1,5-phosphomutase (EC 5.4.2.7, 2.7.5.6), encoded by NP_416552.1 or NP_418800.1.